gamma-resorcylate degradation II in an organism or community that the file does not name
Subsystem of Fischerella-sp-NIES-3754 (paromita98/RECONSTRUCTION-OF-GENOME-SCALE-METABOLIC-MODEL), a genome-scale metabolic model of an organism or community that the file does not name. It holds 3 reactions and 3 genes.

1. 3-oxoadipate:NAD+ oxidoreductase, EC 1.3.1.32
   H+ + NADH + Maleylacetate -> NAD + 3-Oxoadipate  (cytosol)
   Genes: NZ_AP017305_1_109127_107763 or NZ_AP017305_1_5547759_5546338 or NZ_AP017305_1_5583292_5581853

2. 3-oxoadipate:NADP+ oxidoreductase, EC 1.3.1.32
   H+ + NADPH + Maleylacetate -> NADP + 3-Oxoadipate  (cytosol)
   Genes: NZ_AP017305_1_109127_107763 or NZ_AP017305_1_5547759_5546338 or NZ_AP017305_1_5583292_5581853

3. maleylacetate reductase, EC 1.3.1.32
   H+ + NADH + 5-Methylmaleylacetate -> NAD + 2-Methyl-3-oxoadipate  (cytosol)
   Genes: NZ_AP017305_1_109127_107763 or NZ_AP017305_1_5547759_5546338 or NZ_AP017305_1_5583292_5581853